flattened_model_test (manuelgloeckler/ncmw): Nucleotide
Organism: an organism or community that the file does not name
143 reactions and 112 genes.

1. aspartate carbamoyltransferase (iFap484_fbc2__R_ASPCT)
   L-Aspartate_C4H7NO4 + Carbamoyl phosphate_CH4NO5P => H+ + Phosphate_H3O4P + N-Carbamoyl-L-aspartate_C5H8N2O5  (cytosol)
   Genes: FAEPRAA2165_02459

2. dihydroorotase (iFap484_fbc2__R_DHORTS), EC 3.5.2.3
   H2O_H2O + (S)-Dihydroorotate_C5H6N2O4 <=> H+ + N-Carbamoyl-L-aspartate_C5H8N2O5  (cytosol)
   Genes: FAEPRAA2165_00334

3. purine-nucleoside phosphorylase (Adenosine) (iFap484_fbc2__R_PUNP1), EC 2.4.2.1
   Phosphate_H3O4P + Adenosine_C10H13N5O4 <=> alpha-D-Ribose 1-phosphate_C5H11O8P + Adenine_C5H5N5  (cytosol)
   Genes: FAEPRAA2165_00956

4. purine-nucleoside phosphorylase (Guanosine) (iFap484_fbc2__R_PUNP3), EC 2.4.2.1
   Phosphate_H3O4P + Guanosine_C10H13N5O5 <=> alpha-D-Ribose 1-phosphate_C5H11O8P + Guanine_C5H5N5O  (cytosol)
   Genes: FAEPRAA2165_00956

5. purine-nucleoside phosphorylase (Inosine) (iFap484_fbc2__R_PUNP5), EC 2.4.2.1
   Phosphate_H3O4P + Inosine_C10H12N4O5 <=> alpha-D-Ribose 1-phosphate_C5H11O8P + Hypoxanthine_C5H4N4O  (cytosol)
   Genes: FAEPRAA2165_00956

6. purine-nucleoside phosphorylase (Xanthosine) (iFap484_fbc2__R_PUNP7), EC 2.4.2.1
   Phosphate_H3O4P + Xanthosine_C10H12N4O6 <=> alpha-D-Ribose 1-phosphate_C5H11O8P + Xanthine_C5H4N4O2  (cytosol)
   Genes: FAEPRAA2165_00956

7. uridine:phosphate alpha-D-ribosyltransferase (iFap484_fbc2__R_RHEA_24391)
   alpha-D-Ribose 1-phosphate_C5H11O8P + Uracil_C4H4N2O2 <=> Phosphate_H3O4P + Uridine_C9H12N2O6  (cytosol)
   Genes: FAEPRAA2165_00946

8. uridine kinase (GTP:Uridine) (iFap484_fbc2__R_URIK2), EC 2.7.1.48
   GTP_C10H16N5O14P3 + Uridine_C9H12N2O6 => H+ + UMP_C9H13N2O9P + GDP_C10H15N5O11P2  (cytosol)
   Genes: FAEPRAA2165_01964 and FAEPRAA2165_02508

9. UMP kinase (iFap484_fbc2__R_UMPK), EC 2.7.4.14
   ATP_C10H16N5O13P3 + UMP_C9H13N2O9P <=> ADP_C10H15N5O10P2 + UDP_C9H14N2O12P2  (cytosol)
   Genes: FAEPRAA2165_00026 and FAEPRAA2165_00350 and FAEPRAA2165_02172

10. cytidylate kinase (CMP) (iFap484_fbc2__R_CYTK1), EC 2.7.4.14
   ATP_C10H16N5O13P3 + CMP_C9H14N3O8P <=> ADP_C10H15N5O10P2 + CDP_C9H15N3O11P2  (cytosol)
   Genes: FAEPRAA2165_00026 and FAEPRAA2165_00350

11. cytidylate kinase (dCMP) (iFap484_fbc2__R_CYTK2), EC 2.7.4.14
   ATP_C10H16N5O13P3 + dCMP_C9H14N3O7P <=> ADP_C10H15N5O10P2 + dCDP_C9H15N3O10P2  (cytosol)
   Genes: FAEPRAA2165_00026 and FAEPRAA2165_00350

12. phosphoribosylglycinamide synthase (iFap484_fbc2__R_PRAGSr), EC 6.3.4.13
   ATP_C10H16N5O13P3 + Glycine_C2H5NO2 + 5-Phospho-beta-D-ribosylamine_C5H12NO7P <=> ADP_C10H15N5O10P2 + H+ + Phosphate_H3O4P + N1-(5-Phospho-D-ribosyl)glycinamide_C7H15N2O8P  (cytosol)
   Genes: FAEPRAA2165_01362

13. phosphoribosylglycinamide formyltransferase (iFap484_fbc2__R_GARFT), EC 2.1.2.2
   10-Formyltetrahydrofolate_C20H23N7O7 + N1-(5-Phospho-D-ribosyl)glycinamide_C7H15N2O8P <=> H+ + 5,6,7,8-Tetrahydrofolate_C19H23N7O6 + N2-Formyl-N1-(5-phospho-D-ribosyl)glycinamide_C8H15N2O9P  (cytosol)
   Genes: FAEPRAA2165_01359

14. phosphoribosylaminoimidazolecarboxamide formyltransferase (iFap484_fbc2__R_AICART), EC 2.1.2.3
   5-Amino-1-(5-Phospho-D-ribosyl)imidazole-4-carboxamide_C9H15N4O8P + 10-Formyltetrahydrofolate_C20H23N7O7 <=> 5,6,7,8-Tetrahydrofolate_C19H23N7O6 + 5-Formamido-1-(5-phospho-D-ribosyl)imidazole-4-carboxamide_C10H15N4O9P  (cytosol)
   Genes: FAEPRAA2165_01361

15. IMP cyclohydrolase (iFap484_fbc2__R_IMPC), EC 3.5.4.10
   H2O_H2O + IMP_C10H13N4O8P <=> 5-Formamido-1-(5-phospho-D-ribosyl)imidazole-4-carboxamide_C10H15N4O9P  (cytosol)
   Genes: FAEPRAA2165_01361

16. GAR transformylase-T (iFap484_fbc2__R_GART)
   ATP_C10H16N5O13P3 + Formate_CH2O2 + N1-(5-Phospho-D-ribosyl)glycinamide_C7H15N2O8P => ADP_C10H15N5O10P2 + H+ + Phosphate_H3O4P + N2-Formyl-N1-(5-phospho-D-ribosyl)glycinamide_C8H15N2O9P  (cytosol)
   Genes: FAEPRAA2165_01359

17. phosphoribosylaminoimidazolesuccinocarboxamide synthase (iFap484_fbc2__R_PRASCS), EC 6.3.2.6
   ATP_C10H16N5O13P3 + L-Aspartate_C4H7NO4 + 5-amino-1-(5-phospho-D-ribosyl)imidazole-4-carboxylate_C9H14N3O9P <=> ADP_C10H15N5O10P2 + H+ + Phosphate_H3O4P + (S)-2-[5-Amino-1-(5-phospho-D-ribosyl)imidazole-4-carboxamido]succinate_C13H19N4O12P  (cytosol)
   Genes: FAEPRAA2165_00424

18. adenylosuccinate lyase (iFap484_fbc2__R_ADSL2r), EC 4.3.2.2
   (S)-2-[5-Amino-1-(5-phospho-D-ribosyl)imidazole-4-carboxamido]succinate_C13H19N4O12P <=> Fumarate_C4H4O4 + 5-Amino-1-(5-Phospho-D-ribosyl)imidazole-4-carboxamide_C9H15N4O8P  (cytosol)
   Genes: FAEPRAA2165_01365

19. dihydroorotic acid (menaquinone-8) (iFap484_fbc2__R_DHORD8), EC 1.3.98.1
   Fumarate_C4H4O4 + (S)-Dihydroorotate_C5H6N2O4 => Succinate_C4H6O4 + Orotate_C5H4N2O4  (cytosol)
   Genes: FAEPRAA2165_00330

20. orotate phosphoribosyltransferase (iFap484_fbc2__R_ORPT), EC 2.4.2.10
   Diphosphate_H4O7P2 + Orotidine 5-phosphate_C10H13N2O11P <=> 5-Phospho-alpha-D-ribose 1-diphosphate_C5H13O14P3 + Orotate_C5H4N2O4  (cytosol)
   Genes: FAEPRAA2165_00329 and FAEPRAA2165_00478

21. glutamine phosphoribosyldiphosphate amidotransferase (iFap484_fbc2__R_GLUPRT), EC 2.4.2.14
   H2O_H2O + 5-Phospho-alpha-D-ribose 1-diphosphate_C5H13O14P3 + L-Glutamine_C5H10N2O3 => Diphosphate_H4O7P2 + L-Glutamate_C5H9NO4 + 5-Phospho-beta-D-ribosylamine_C5H12NO7P  (cytosol)
   Genes: FAEPRAA2165_01357

22. inorganic diphosphatase (iFap484_fbc2__R_PPA)
   H2O_H2O + Diphosphate_H4O7P2 => H+ + 2 Phosphate_H3O4P  (cytosol)
   Genes: FAEPRAA2165_00295

23. purine-nucleoside phosphorylase (Deoxyadenosine) (iFap484_fbc2__R_PUNP2), EC 2.4.2.1
   Phosphate_H3O4P + Deoxyadenosine_C10H13N5O3 <=> 2-Deoxy-D-ribose 1-phosphate_C5H11O7P + Adenine_C5H5N5  (cytosol)
   Genes: FAEPRAA2165_00956

24. purine-nucleoside phosphorylase (Deoxyguanosine) (iFap484_fbc2__R_PUNP4), EC 2.4.2.1
   Phosphate_H3O4P + Deoxyguanosine_C10H13N5O4 <=> 2-Deoxy-D-ribose 1-phosphate_C5H11O7P + Guanine_C5H5N5O  (cytosol)
   Genes: FAEPRAA2165_00956

25. purine-nucleoside phosphorylase (Deoxyinosine) (iFap484_fbc2__R_PUNP6), EC 2.4.2.1
   Phosphate_H3O4P + Deoxyinosine_C10H12N4O4 <=> 2-Deoxy-D-ribose 1-phosphate_C5H11O7P + Hypoxanthine_C5H4N4O  (cytosol)
   Genes: FAEPRAA2165_00956

26. deoxyuridine phosphorylase (iFap484_fbc2__R_DURIPP), EC 2.4.2.1
   Phosphate_H3O4P + Deoxyuridine_C9H12N2O5 <=> 2-Deoxy-D-ribose 1-phosphate_C5H11O7P + Uracil_C4H4N2O2  (cytosol)
   Genes: FAEPRAA2165_00956

27. thymidine:phosphate deoxy-alpha-D-ribosyltransferase (iFap484_fbc2__R_RHEA_16040)
   2-Deoxy-D-ribose 1-phosphate_C5H11O7P + m801_C5H6N2O2 <=> Phosphate_H3O4P + Thymidine_C10H14N2O5  (cytosol)
   Genes: FAEPRAA2165_00946

28. thymidine kinase (ATP:thymidine) (iFap484_fbc2__R_TMDK1), EC 2.7.1.21
   ATP_C10H16N5O13P3 + Thymidine_C10H14N2O5 => ADP_C10H15N5O10P2 + H+ + dTMP_C10H15N2O8P  (cytosol)
   Genes: FAEPRAA2165_02863

29. dTMP kinase (iFap484_fbc2__R_DTMPK), EC 2.7.4.9
   ATP_C10H16N5O13P3 + dTMP_C10H15N2O8P <=> ADP_C10H15N5O10P2 + dTDP_C10H16N2O11P2  (cytosol)
   Genes: FAEPRAA2165_03361

30. deoxyguanylate kinase (dGMP:ATP) (iFap484_fbc2__R_DGK1), EC 2.7.4.8
   ATP_C10H16N5O13P3 + dGMP_C10H14N5O7P <=> ADP_C10H15N5O10P2 + dGDP_C10H15N5O10P2  (cytosol)
   Genes: FAEPRAA2165_01545

31. dGTP:pyruvate 2-O-phosphotransferase (iFap484_fbc2__R_RHEA_30794), EC 2.7.1.40
   Pyruvate_C3H4O3 + dGTP_C10H16N5O13P3 <=> H+ + Phosphoenolpyruvate_C3H5O6P + dGDP_C10H15N5O10P2  (cytosol)
   Genes: FAEPRAA2165_00967

32. GTP:pyruvate 2-O-phosphotransferase (iFap484_fbc2__R_RHEA_30298), EC 2.7.1.40
   Pyruvate_C3H4O3 + GTP_C10H16N5O14P3 <=> H+ + Phosphoenolpyruvate_C3H5O6P + GDP_C10H15N5O11P2  (cytosol)
   Genes: FAEPRAA2165_00967

33. guanylate kinase (GMP:ATP) (iFap484_fbc2__R_GK1), EC 2.7.4.8
   ATP_C10H16N5O13P3 + GMP_C10H14N5O8P <=> ADP_C10H15N5O10P2 + GDP_C10H15N5O11P2  (cytosol)
   Genes: FAEPRAA2165_01545

34. adentylate kinase (GTP) (iFap484_fbc2__R_ADK3), EC 2.7.4.3
   AMP_C10H14N5O7P + GTP_C10H16N5O14P3 <=> ADP_C10H15N5O10P2 + GDP_C10H15N5O11P2  (cytosol)
   Genes: FAEPRAA2165_02826

35. adenylate kinase (iFap484_fbc2__R_ADK1), EC 2.7.4.3
   ATP_C10H16N5O13P3 + AMP_C10H14N5O7P <=> 2 ADP_C10H15N5O10P2  (cytosol)
   Genes: FAEPRAA2165_02826

36. deoxyadenylate kinase (iFap484_fbc2__R_DADK), EC 2.7.4.3
   ATP_C10H16N5O13P3 + dAMP_C10H14N5O6P <=> ADP_C10H15N5O10P2 + dADP_C10H15N5O9P2  (cytosol)
   Genes: FAEPRAA2165_02826

37. dATP:pyruvate 2-O-phosphotransferase (iFap484_fbc2__R_RHEA_30730), EC 2.7.1.40
   Pyruvate_C3H4O3 + dATP_C10H16N5O12P3 <=> H+ + Phosphoenolpyruvate_C3H5O6P + dADP_C10H15N5O9P2  (cytosol)
   Genes: FAEPRAA2165_00967

38. adentylate kinase (ITP) (iFap484_fbc2__R_ADK4), EC 2.7.4.3
   AMP_C10H14N5O7P + ITP_C10H15N4O14P3 <=> ADP_C10H15N5O10P2 + IDP_C10H14N4O11P2  (cytosol)
   Genes: FAEPRAA2165_02826

39. uridylate kinase (dUMP) (iFap484_fbc2__R_URIDK2r)
   ATP_C10H16N5O13P3 + dUMP_C9H13N2O8P <=> ADP_C10H15N5O10P2 + dUDP_C9H14N2O11P2  (cytosol)
   Genes: FAEPRAA2165_02172

40. deoxyuridine:orthophosphate 2-deoxy-D-ribosyltransferase (iFap484_fbc2__R_RHEA_22827)
   2-Deoxy-D-ribose 1-phosphate_C5H11O7P + Uracil_C4H4N2O2 <=> Phosphate_H3O4P + Deoxyuridine_C9H12N2O5  (cytosol)
   Genes: FAEPRAA2165_00946

41. deoxyuridine kinase (ATP:Deoxyuridine) (iFap484_fbc2__R_DURIK1), EC 2.7.2.1
   ATP_C10H16N5O13P3 + Deoxyuridine_C9H12N2O5 => ADP_C10H15N5O10P2 + H+ + dUMP_C9H13N2O8P  (cytosol)
   Genes: FAEPRAA2165_02497

42. 5,10-methylenetetrahydrofolate,NADPH:dUMP C-methyltransferase (iFap484_fbc2__R_RHEA_29046), EC 2.1.1.148
   H+ + NADPH_C21H30N7O17P3 + 5,10-Methylenetetrahydrofolate_C20H23N7O6 + dUMP_C9H13N2O8P => NADP+_C21H28N7O17P3 + 5,6,7,8-Tetrahydrofolate_C19H23N7O6 + dTMP_C10H15N2O8P  (cytosol)
   Genes: FAEPRAA2165_03362

43. Deoxycytidylate deaminase (iFap484_fbc2__R_DCD1_1), EC 3.5.4.12
   dCMP_C9H14N3O7P <=> Ammonium_H3N + dUMP_C9H13N2O8P  (cytosol)
   Genes: FAEPRAA2165_00364

44. uracil phosphoribosyltransferase (iFap484_fbc2__R_UPPRT), EC 2.4.2.9
   5-Phospho-alpha-D-ribose 1-diphosphate_C5H13O14P3 + Uracil_C4H4N2O2 => Diphosphate_H4O7P2 + UMP_C9H13N2O9P  (cytosol)
   Genes: FAEPRAA2165_01116

45. hypoxanthine phosphoribosyltransferase (Hypoxanthine) (iFap484_fbc2__R_HXPRT), EC 2.4.2.8
   5-Phospho-alpha-D-ribose 1-diphosphate_C5H13O14P3 + Hypoxanthine_C5H4N4O => Diphosphate_H4O7P2 + IMP_C10H13N4O8P  (cytosol)
   Genes: FAEPRAA2165_01241

46. IMP dehydrogenase (iFap484_fbc2__R_IMPD), EC 1.1.1.205
   H2O_H2O + NAD+_C21H27N7O14P2 + IMP_C10H13N4O8P => H+ + NADH_C21H29N7O14P2 + Xanthosine 5-phosphate_C10H13N4O9P  (cytosol)
   Genes: FAEPRAA2165_01634

47. GMP synthase (iFap484_fbc2__R_GMPS2), EC 6.3.5.2
   ATP_C10H16N5O13P3 + H2O_H2O + L-Glutamine_C5H10N2O3 + Xanthosine 5-phosphate_C10H13N4O9P => 2 H+ + Diphosphate_H4O7P2 + AMP_C10H14N5O7P + L-Glutamate_C5H9NO4 + GMP_C10H14N5O8P  (cytosol)
   Genes: FAEPRAA2165_00785

48. adenylsuccinate lyase (iFap484_fbc2__R_ADSL1r), EC 4.3.2.2
   N6-(1,2-Dicarboxyethyl)-AMP_C14H18N5O11P <=> Fumarate_C4H4O4 + AMP_C10H14N5O7P  (cytosol)
   Genes: FAEPRAA2165_01365

49. adenylosuccinate synthase (iFap484_fbc2__R_ADSS), EC 6.3.4.4
   L-Aspartate_C4H7NO4 + IMP_C10H13N4O8P + GTP_C10H16N5O14P3 => 2 H+ + Phosphate_H3O4P + N6-(1,2-Dicarboxyethyl)-AMP_C14H18N5O11P + GDP_C10H15N5O11P2  (cytosol)
   Genes: FAEPRAA2165_03002

50. guanine phosphoribosyltransferase (iFap484_fbc2__R_GUAPRT), EC 2.4.2.8
   5-Phospho-alpha-D-ribose 1-diphosphate_C5H13O14P3 + Guanine_C5H5N5O => Diphosphate_H4O7P2 + GMP_C10H14N5O8P  (cytosol)
   Genes: FAEPRAA2165_01241

51. guanine phosphoribosyltransferase (iFap484_fbc2__R_GUAPRT1), EC 2.4.2.22
   5-Phospho-alpha-D-ribose 1-diphosphate_C5H13O14P3 + Guanine_C5H5N5O => Diphosphate_H4O7P2 + GMP_C10H14N5O8P  (cytosol)
   Genes: FAEPRAA2165_03194

52. adenine phosphoribosyltransferase (iFap484_fbc2__R_ADPT), EC 2.4.2.7
   5-Phospho-alpha-D-ribose 1-diphosphate_C5H13O14P3 + Adenine_C5H5N5 => Diphosphate_H4O7P2 + AMP_C10H14N5O7P  (cytosol)
   Genes: FAEPRAA2165_01942

53. adenine deaminase (iFap484_fbc2__R_ADD), EC 3.5.4.2
   H+ + H2O_H2O + Adenine_C5H5N5 => Ammonium_H3N + Hypoxanthine_C5H4N4O  (cytosol)
   Genes: FAEPRAA2165_01454

54. xanthine phosphoribosyltransferase (iFap484_fbc2__R_XPPT), EC 2.4.2.22
   5-Phospho-alpha-D-ribose 1-diphosphate_C5H13O14P3 + Xanthine_C5H4N4O2 => Diphosphate_H4O7P2 + Xanthosine 5-phosphate_C10H13N4O9P  (cytosol)
   Genes: FAEPRAA2165_03194

55. orotidine-5-phosphate decarboxylase (iFap484_fbc2__R_OMPDC), EC 4.1.1.23
   H+ + Orotidine 5-phosphate_C10H13N2O11P => CO2_CO2 + UMP_C9H13N2O9P  (cytosol)
   Genes: FAEPRAA2165_00332

56. phosphoribosylaminoimidazole synthase (iFap484_fbc2__R_PRAIS), EC 6.3.3.1
   ATP_C10H16N5O13P3 + 2-(Formamido)-N1-(5-phospho-D-ribosyl)acetamidine_C8H16N3O8P => ADP_C10H15N5O10P2 + 2 H+ + Phosphate_H3O4P + 5-amino-1-(5-phospho-D-ribosyl)imidazole_C8H14N3O7P  (cytosol)
   Genes: FAEPRAA2165_01358

57. phosphoribosylaminoimidazole carboxylase (mutase rxn) (iFap484_fbc2__R_AIRC3)
   5-amino-1-(5-phospho-D-ribosyl)imidazole-4-carboxylate_C9H14N3O9P <=> 5-phosphoribosyl-5-carboxyaminoimidazole_C9H11N3O9P  (cytosol)
   Genes: FAEPRAA2165_01355

58. GTP diphosphokinase (iFap484_fbc2__R_GTPDPK)
   ATP_C10H16N5O13P3 + GTP_C10H16N5O14P3 => H+ + AMP_C10H14N5O7P + Guanosine 3'-diphosphate 5'-triphosphate_C10H18N5O20P5  (cytosol)
   Genes: FAEPRAA2165_01960

59. cytidine kinase (GTP) (iFap484_fbc2__R_CYTDK2), EC 2.7.1.48
   GTP_C10H16N5O14P3 + Cytidine_C9H13N3O5 => H+ + CMP_C9H14N3O8P + GDP_C10H15N5O11P2  (cytosol)
   Genes: FAEPRAA2165_01964 and FAEPRAA2165_02508

60. aspartate carbamoyltransferase (iBif452_fbc2__R_ASPCT)
   L-Aspartate_C4H7NO4 + Carbamoyl phosphate_CH4NO5P => H+ + Phosphate_H3O4P + N-Carbamoyl-L-aspartate_C5H8N2O5  (cytosol)
   Genes: BIFADO_01247 and BIFADO_01246

61. dihydroorotase (iBif452_fbc2__R_DHORTS), EC 3.5.2.3
   H2O_H2O + (S)-Dihydroorotate_C5H6N2O4 <=> H+ + N-Carbamoyl-L-aspartate_C5H8N2O5  (cytosol)
   Genes: BIFADO_01245

62. phosphoribosylglycinamide synthase (iBif452_fbc2__R_PRAGSr), EC 6.3.4.13
   ATP_C10H16N5O13P3 + Glycine_C2H5NO2 + 5-Phospho-beta-D-ribosylamine_C5H12NO7P <=> ADP_C10H15N5O10P2 + H+ + Phosphate_H3O4P + N1-(5-Phospho-D-ribosyl)glycinamide_C7H15N2O8P  (cytosol)
   Genes: BIFADO_00828

63. phosphoribosylglycinamide formyltransferase (iBif452_fbc2__R_GARFT), EC 2.1.2.2
   10-Formyltetrahydrofolate_C20H23N7O7 + N1-(5-Phospho-D-ribosyl)glycinamide_C7H15N2O8P <=> H+ + 5,6,7,8-Tetrahydrofolate_C19H23N7O6 + N2-Formyl-N1-(5-phospho-D-ribosyl)glycinamide_C8H15N2O9P  (cytosol)
   Genes: BIFADO_00835

64. phosphoribosylaminoimidazolecarboxamide formyltransferase (iBif452_fbc2__R_AICART), EC 2.1.2.3
   5-Amino-1-(5-Phospho-D-ribosyl)imidazole-4-carboxamide_C9H15N4O8P + 10-Formyltetrahydrofolate_C20H23N7O7 <=> 5,6,7,8-Tetrahydrofolate_C19H23N7O6 + 5-Formamido-1-(5-phospho-D-ribosyl)imidazole-4-carboxamide_C10H15N4O9P  (cytosol)
   Genes: BIFADO_01188

65. IMP cyclohydrolase (iBif452_fbc2__R_IMPC), EC 3.5.4.10
   H2O_H2O + IMP_C10H13N4O8P <=> 5-Formamido-1-(5-phospho-D-ribosyl)imidazole-4-carboxamide_C10H15N4O9P  (cytosol)
   Genes: BIFADO_01188

66. phosphoribosylformylglycinamidine synthase (iBif452_fbc2__R_PRFGS), EC 6.3.5.3
   ATP_C10H16N5O13P3 + H2O_H2O + L-Glutamine_C5H10N2O3 + N2-Formyl-N1-(5-phospho-D-ribosyl)glycinamide_C8H15N2O9P => ADP_C10H15N5O10P2 + H+ + Phosphate_H3O4P + L-Glutamate_C5H9NO4 + 2-(Formamido)-N1-(5-phospho-D-ribosyl)acetamidine_C8H16N3O8P  (cytosol)
   Genes: BIFADO_00833 and BIFADO_01979

67. phosphoribosylaminoimidazole synthase (iBif452_fbc2__R_PRAIS), EC 6.3.3.1
   ATP_C10H16N5O13P3 + 2-(Formamido)-N1-(5-phospho-D-ribosyl)acetamidine_C8H16N3O8P => ADP_C10H15N5O10P2 + 2 H+ + Phosphate_H3O4P + 5-amino-1-(5-phospho-D-ribosyl)imidazole_C8H14N3O7P  (cytosol)
   Genes: BIFADO_00829

68. phosphoribosylaminoimidazole carboxylase (iBif452_fbc2__R_AIRC2)
   ATP_C10H16N5O13P3 + Bicarbonate_CH2O3 + 5-amino-1-(5-phospho-D-ribosyl)imidazole_C8H14N3O7P => ADP_C10H15N5O10P2 + H+ + Phosphate_H3O4P + 5-phosphoribosyl-5-carboxyaminoimidazole_C9H11N3O9P  (cytosol)
   Genes: BIFADO_00825

69. phosphoribosylaminoimidazole carboxylase (mutase rxn) (iBif452_fbc2__R_AIRC3)
   5-amino-1-(5-phospho-D-ribosyl)imidazole-4-carboxylate_C9H14N3O9P <=> 5-phosphoribosyl-5-carboxyaminoimidazole_C9H11N3O9P  (cytosol)
   Genes: BIFADO_00824

70. phosphoribosylaminoimidazolesuccinocarboxamide synthase (iBif452_fbc2__R_PRASCS), EC 6.3.2.6
   ATP_C10H16N5O13P3 + L-Aspartate_C4H7NO4 + 5-amino-1-(5-phospho-D-ribosyl)imidazole-4-carboxylate_C9H14N3O9P <=> ADP_C10H15N5O10P2 + H+ + Phosphate_H3O4P + (S)-2-[5-Amino-1-(5-phospho-D-ribosyl)imidazole-4-carboxamido]succinate_C13H19N4O12P  (cytosol)
   Genes: BIFADO_00834

71. adenylosuccinate lyase (iBif452_fbc2__R_ADSL2r), EC 4.3.2.2
   (S)-2-[5-Amino-1-(5-phospho-D-ribosyl)imidazole-4-carboxamido]succinate_C13H19N4O12P <=> Fumarate_C4H4O4 + 5-Amino-1-(5-Phospho-D-ribosyl)imidazole-4-carboxamide_C9H15N4O8P  (cytosol)
   Genes: BIFADO_00868

72. dihydroorotic acid (menaquinone-8) (iBif452_fbc2__R_DHORD8), EC 1.3.98.1
   Fumarate_C4H4O4 + (S)-Dihydroorotate_C5H6N2O4 => Succinate_C4H6O4 + Orotate_C5H4N2O4  (cytosol)
   Genes: BIFADO_01242 and BIFADO_01818

73. orotate phosphoribosyltransferase (iBif452_fbc2__R_ORPT), EC 2.4.2.10
   Diphosphate_H4O7P2 + Orotidine 5-phosphate_C10H13N2O11P <=> 5-Phospho-alpha-D-ribose 1-diphosphate_C5H13O14P3 + Orotate_C5H4N2O4  (cytosol)
   Genes: BIFADO_01241

74. glutamine phosphoribosyldiphosphate amidotransferase (iBif452_fbc2__R_GLUPRT), EC 2.4.2.14
   H2O_H2O + 5-Phospho-alpha-D-ribose 1-diphosphate_C5H13O14P3 + L-Glutamine_C5H10N2O3 => Diphosphate_H4O7P2 + L-Glutamate_C5H9NO4 + 5-Phospho-beta-D-ribosylamine_C5H12NO7P  (cytosol)
   Genes: BIFADO_00830

75. Nucleoside triphosphate pyrophosphorylase (itp) (iBif452_fbc2__R_NTPP91), EC 3.6.1.19
   H2O_H2O + UTP_C9H15N2O15P3 <=> H+ + Diphosphate_H4O7P2 + UMP_C9H13N2O9P  (cytosol)
   Genes: BIFADO_00455

76. inorganic diphosphatase (iBif452_fbc2__R_PPA)
   H2O_H2O + Diphosphate_H4O7P2 => H+ + 2 Phosphate_H3O4P  (cytosol)
   Genes: BIFADO_01681

77. adenine phosphoribosyltransferase (iBif452_fbc2__R_ADPT), EC 2.4.2.7
   5-Phospho-alpha-D-ribose 1-diphosphate_C5H13O14P3 + Adenine_C5H5N5 => Diphosphate_H4O7P2 + AMP_C10H14N5O7P  (cytosol)
   Genes: BIFADO_01192

78. adenylsuccinate lyase (iBif452_fbc2__R_ADSL1r), EC 4.3.2.2
   N6-(1,2-Dicarboxyethyl)-AMP_C14H18N5O11P <=> Fumarate_C4H4O4 + AMP_C10H14N5O7P  (cytosol)
   Genes: BIFADO_00868

79. adenylate kinase (iBif452_fbc2__R_ADK1), EC 2.7.4.3
   ATP_C10H16N5O13P3 + AMP_C10H14N5O7P <=> 2 ADP_C10H15N5O10P2  (cytosol)
   Genes: BIFADO_00593

80. deoxyguanylate kinase (dGMP:ATP) (iBif452_fbc2__R_DGK1), EC 2.7.4.8
   ATP_C10H16N5O13P3 + dGMP_C10H14N5O7P <=> ADP_C10H15N5O10P2 + dGDP_C10H15N5O10P2  (cytosol)
   Genes: BIFADO_00851

81. dGTP:pyruvate 2-O-phosphotransferase (iBif452_fbc2__R_RHEA_30794), EC 2.7.1.40
   Pyruvate_C3H4O3 + dGTP_C10H16N5O13P3 <=> H+ + Phosphoenolpyruvate_C3H5O6P + dGDP_C10H15N5O10P2  (cytosol)
   Genes: BIFADO_01342

82. GTP:pyruvate 2-O-phosphotransferase (iBif452_fbc2__R_RHEA_30298), EC 2.7.1.40
   Pyruvate_C3H4O3 + GTP_C10H16N5O14P3 <=> H+ + Phosphoenolpyruvate_C3H5O6P + GDP_C10H15N5O11P2  (cytosol)
   Genes: BIFADO_01342

83. dATP:pyruvate 2-O-phosphotransferase (iBif452_fbc2__R_RHEA_30730), EC 2.7.1.40
   Pyruvate_C3H4O3 + dATP_C10H16N5O12P3 <=> H+ + Phosphoenolpyruvate_C3H5O6P + dADP_C10H15N5O9P2  (cytosol)
   Genes: BIFADO_01342

84. deoxyadenylate kinase (iBif452_fbc2__R_DADK), EC 2.7.4.3
   ATP_C10H16N5O13P3 + dAMP_C10H14N5O6P <=> ADP_C10H15N5O10P2 + dADP_C10H15N5O9P2  (cytosol)
   Genes: BIFADO_00593

85. guanylate kinase (GMP:ATP) (iBif452_fbc2__R_GK1), EC 2.7.4.8
   ATP_C10H16N5O13P3 + GMP_C10H14N5O8P <=> ADP_C10H15N5O10P2 + GDP_C10H15N5O11P2  (cytosol)
   Genes: BIFADO_00851

86. adentylate kinase (GTP) (iBif452_fbc2__R_ADK3), EC 2.7.4.3
   AMP_C10H14N5O7P + GTP_C10H16N5O14P3 <=> ADP_C10H15N5O10P2 + GDP_C10H15N5O11P2  (cytosol)
   Genes: BIFADO_00593

87. dTMP kinase (iBif452_fbc2__R_DTMPK), EC 2.7.4.9
   ATP_C10H16N5O13P3 + dTMP_C10H15N2O8P <=> ADP_C10H15N5O10P2 + dTDP_C10H16N2O11P2  (cytosol)
   Genes: BIFADO_00364

88. adentylate kinase (ITP) (iBif452_fbc2__R_ADK4), EC 2.7.4.3
   AMP_C10H14N5O7P + ITP_C10H15N4O14P3 <=> ADP_C10H15N5O10P2 + IDP_C10H14N4O11P2  (cytosol)
   Genes: BIFADO_00593

89. uridylate kinase (dUMP) (iBif452_fbc2__R_URIDK2r)
   ATP_C10H16N5O13P3 + dUMP_C9H13N2O8P <=> ADP_C10H15N5O10P2 + dUDP_C9H14N2O11P2  (cytosol)
   Genes: BIFADO_01217

90. guanine phosphoribosyltransferase (iBif452_fbc2__R_GUAPRT), EC 2.4.2.8
   5-Phospho-alpha-D-ribose 1-diphosphate_C5H13O14P3 + Guanine_C5H5N5O => Diphosphate_H4O7P2 + GMP_C10H14N5O8P  (cytosol)
   Genes: BIFADO_00667

91. xanthine phosphoribosyltransferase (iBif452_fbc2__R_XPPT), EC 2.4.2.22
   5-Phospho-alpha-D-ribose 1-diphosphate_C5H13O14P3 + Xanthine_C5H4N4O2 => Diphosphate_H4O7P2 + Xanthosine 5-phosphate_C10H13N4O9P  (cytosol)
   Genes: BIFADO_01325

92. GMP synthase (iBif452_fbc2__R_GMPS2), EC 6.3.5.2
   ATP_C10H16N5O13P3 + H2O_H2O + L-Glutamine_C5H10N2O3 + Xanthosine 5-phosphate_C10H13N4O9P => 2 H+ + Diphosphate_H4O7P2 + AMP_C10H14N5O7P + L-Glutamate_C5H9NO4 + GMP_C10H14N5O8P  (cytosol)
   Genes: BIFADO_01331

93. guanine phosphoribosyltransferase (iBif452_fbc2__R_GUAPRT1), EC 2.4.2.22
   5-Phospho-alpha-D-ribose 1-diphosphate_C5H13O14P3 + Guanine_C5H5N5O => Diphosphate_H4O7P2 + GMP_C10H14N5O8P  (cytosol)
   Genes: BIFADO_01325

94. hypoxanthine phosphoribosyltransferase (Hypoxanthine) (iBif452_fbc2__R_HXPRT), EC 2.4.2.8
   5-Phospho-alpha-D-ribose 1-diphosphate_C5H13O14P3 + Hypoxanthine_C5H4N4O => Diphosphate_H4O7P2 + IMP_C10H13N4O8P  (cytosol)
   Genes: BIFADO_00667

95. IMP dehydrogenase (iBif452_fbc2__R_IMPD), EC 1.1.1.205
   H2O_H2O + NAD+_C21H27N7O14P2 + IMP_C10H13N4O8P => H+ + NADH_C21H29N7O14P2 + Xanthosine 5-phosphate_C10H13N4O9P  (cytosol)
   Genes: BIFADO_00728 and BIFADO_01224

96. adenylosuccinate synthase (iBif452_fbc2__R_ADSS), EC 6.3.4.4
   L-Aspartate_C4H7NO4 + IMP_C10H13N4O8P + GTP_C10H16N5O14P3 => 2 H+ + Phosphate_H3O4P + N6-(1,2-Dicarboxyethyl)-AMP_C14H18N5O11P + GDP_C10H15N5O11P2  (cytosol)
   Genes: BIFADO_00233

97. uracil phosphoribosyltransferase (iBif452_fbc2__R_UPPRT), EC 2.4.2.9
   5-Phospho-alpha-D-ribose 1-diphosphate_C5H13O14P3 + Uracil_C4H4N2O2 => Diphosphate_H4O7P2 + UMP_C9H13N2O9P  (cytosol)
   Genes: BIFADO_00320

98. GAR transformylase-T (iBif452_fbc2__R_GART)
   ATP_C10H16N5O13P3 + Formate_CH2O2 + N1-(5-Phospho-D-ribosyl)glycinamide_C7H15N2O8P => ADP_C10H15N5O10P2 + H+ + Phosphate_H3O4P + N2-Formyl-N1-(5-phospho-D-ribosyl)glycinamide_C8H15N2O9P  (cytosol)
   Genes: BIFADO_00835

99. orotidine-5-phosphate decarboxylase (iBif452_fbc2__R_OMPDC), EC 4.1.1.23
   H+ + Orotidine 5-phosphate_C10H13N2O11P => CO2_CO2 + UMP_C9H13N2O9P  (cytosol)
   Genes: BIFADO_00850 and BIFADO_01244

100. HCO3 equilibration reaction (iBif452_fbc2__R_HCO3E)
   H+ + Bicarbonate_CH2O3 <=> H2O_H2O + CO2_CO2  (cytosol)
   Genes: BIFADO_00171

101. CTP synthase (glutamine) (iBif452_fbc2__R_CTPS2), EC 6.3.4.2
   ATP_C10H16N5O13P3 + H2O_H2O + L-Glutamine_C5H10N2O3 + UTP_C9H15N2O15P3 => ADP_C10H15N5O10P2 + 2 H+ + Phosphate_H3O4P + L-Glutamate_C5H9NO4 + CTP_C9H16N3O14P3  (cytosol)
   Genes: BIFADO_01304

102. dCTP deaminase (iBif452_fbc2__R_RHEA_30338), EC 3.5.4.13
   H+ + H2O_H2O + CTP_C9H16N3O14P3 <=> Ammonium_H3N + UTP_C9H15N2O15P3  (cytosol)
   Genes: BIFADO_01442

103. ribonucleoside-triphosphate reductase (CTP) (flavodoxin) (iBif452_fbc2__R_RNTR3c), EC 1.17.4.2
   CTP_C9H16N3O14P3 + flavodoxin (reduced)_XH2 => H2O_H2O + dCTP_C9H16N3O13P3 + flavodoxin (oxidized)_X  (cytosol)
   Genes: BIFADO_02392

104. dCTP deaminase (iBif452_fbc2__R_DCTPD), EC 3.5.4.13
   H+ + H2O_H2O + dCTP_C9H16N3O13P3 => Ammonium_H3N + dUTP_C9H15N2O14P3  (cytosol)
   Genes: BIFADO_01442

105. dUTP diphosphatase (iBif452_fbc2__R_DUTPDP), EC 3.6.1.23
   H2O_H2O + dUTP_C9H15N2O14P3 => H+ + Diphosphate_H4O7P2 + dUMP_C9H13N2O8P  (cytosol)
   Genes: BIFADO_01052 and BIFADO_02092

106. thymidylate synthase (iBif452_fbc2__R_TMDS), EC 2.1.1.45
   5,10-Methylenetetrahydrofolate_C20H23N7O6 + dUMP_C9H13N2O8P => 7,8-Dihydrofolate_C19H21N7O6 + dTMP_C10H15N2O8P  (cytosol)
   Genes: BIFADO_00651

107. flavodoxin reductase (NADPH) (iBif452_fbc2__R_FLDR1)
   H+ + NADPH_C21H30N7O17P3 + flavodoxin (oxidized)_X => NADP+_C21H28N7O17P3 + flavodoxin (reduced)_XH2  (cytosol)
   Genes: BIFADO_00222

108. ribonucleoside-triphosphate reductase (ATP) (flavodoxin) (iBif452_fbc2__R_RNTR1c), EC 1.17.4.2
   ATP_C10H16N5O13P3 + flavodoxin (reduced)_XH2 => H2O_H2O + flavodoxin (oxidized)_X + dATP_C10H16N5O12P3  (cytosol)
   Genes: BIFADO_02392

109. Nucleoside triphosphate pyrophosphorylase (ditp) (iBif452_fbc2__R_NTPP10), EC 3.6.1.19
   H2O_H2O + dITP_C10H15N4O13P3 => H+ + Diphosphate_H4O7P2 + dIMP_C10H13N4O7P  (cytosol)
   Genes: BIFADO_00455

110. Nucleoside triphosphate pyrophosphorylase (xtp) (iBif452_fbc2__R_NTPP11), EC 3.6.1.19
   H2O_H2O + XTP_C10H15N4O15P3 => H+ + Diphosphate_H4O7P2 + Xanthosine 5-phosphate_C10H13N4O9P  (cytosol)
   Genes: BIFADO_00455

111. Nucleoside triphosphate pyrophosphorylase (gtp) (iBif452_fbc2__R_NTPP2), EC 3.6.1.19
   H2O_H2O + GTP_C10H16N5O14P3 => H+ + Diphosphate_H4O7P2 + GMP_C10H14N5O8P  (cytosol)
   Genes: BIFADO_00455

112. Nucleoside triphosphate pyrophosphorylase (itp) (iBif452_fbc2__R_NTPP9), EC 3.6.1.19
   H2O_H2O + ITP_C10H15N4O14P3 => H+ + Diphosphate_H4O7P2 + IMP_C10H13N4O8P  (cytosol)
   Genes: BIFADO_00455

113. Nucleoside triphosphate pyrophosphorylase (dgtp) (iBif452_fbc2__R_NTPP1), EC 3.6.1.19
   H2O_H2O + dGTP_C10H16N5O13P3 => H+ + Diphosphate_H4O7P2 + dGMP_C10H14N5O7P  (cytosol)
   Genes: BIFADO_00455

114. guanosine-5'-triphosphate,3'-diphosphate diphosphatase (iBif452_fbc2__R_GTPDPDP)
   H2O_H2O + Guanosine 3'-diphosphate 5'-triphosphate_C10H18N5O20P5 => H+ + Phosphate_H3O4P + Guanosine 3',5'-bis(diphosphate)_C10H11N5O17P4  (cytosol)
   Genes: BIFADO_01013 and BIFADO_02403

115. Nucleoside triphosphate tripolyhydrolase (iBif452_fbc2__R_NTPTP1), EC 3.1.5.1
   H2O_H2O + dGTP_C10H16N5O13P3 => Deoxyguanosine_C10H13N5O4 + Inorganic triphosphate_O10P3  (cytosol)
   Genes: BIFADO_00786

116. inorganic triphosphatase (iBif452_fbc2__R_PPA2)
   H2O_H2O + Inorganic triphosphate_O10P3 => H+ + Phosphate_H3O4P + Diphosphate_H4O7P2  (cytosol)
   Genes: BIFADO_01681

117. Nucleoside triphosphate tripolyhydrolase (iBif452_fbc2__R_NTPTP2), EC 3.1.5.1
   H2O_H2O + GTP_C10H16N5O14P3 => Inorganic triphosphate_O10P3 + Guanosine_C10H13N5O5  (cytosol)
   Genes: BIFADO_00786

118. ribonucleoside hydrolase (iBif452_fbc2__R_RHEA_30774)
   H2O_H2O + Guanosine_C10H13N5O5 <=> D-Ribose_C5H10O5 + Guanine_C5H5N5O  (cytosol)
   Genes: BIFADO_01739

119. ribonucleoside hydrolase (iBif452_fbc2__R_RHEA_18672)
   H2O_H2O + Adenosine_C10H13N5O4 <=> D-Ribose_C5H10O5 + Adenine_C5H5N5  (cytosol)
   Genes: BIFADO_01739

120. ATP-dependent DNA helicase (iBif452_fbc2__R_RHEA_13068), EC 3.6.4.12
   ATP_C10H16N5O13P3 + H2O_H2O => ADP_C10H15N5O10P2 + H+ + Phosphate_H3O4P  (cytosol)
   Genes: BIFADO_00312 and BIFADO_00391 and BIFADO_00421 and BIFADO_01324 and BIFADO_00781 and BIFADO_01194 and BIFADO_01195 and BIFADO_01795 and BIFADO_02299 and BIFADO_02407

121. ribonucleoside-triphosphate reductase (GTP) (flavodoxin) (iBif452_fbc2__R_RNTR2c), EC 1.17.4.2
   flavodoxin (reduced)_XH2 + GTP_C10H16N5O14P3 => H2O_H2O + flavodoxin (oxidized)_X + dGTP_C10H16N5O13P3  (cytosol)
   Genes: BIFADO_02392

122. GTP diphosphokinase (iBif452_fbc2__R_GTPDPK)
   ATP_C10H16N5O13P3 + GTP_C10H16N5O14P3 => H+ + AMP_C10H14N5O7P + Guanosine 3'-diphosphate 5'-triphosphate_C10H18N5O20P5  (cytosol)
   Genes: BIFADO_02091

123. deoxyuridine kinase (ATP:Deoxyuridine) (iBif452_fbc2__R_DURIK1), EC 2.7.2.1
   ATP_C10H16N5O13P3 + Deoxyuridine_C9H12N2O5 => ADP_C10H15N5O10P2 + H+ + dUMP_C9H13N2O8P  (cytosol)
   Genes: BIFADO_01328

124. Nucleoside triphosphate pyrophosphorylase (itp) (iFap484_fbc2__R_NTPP91), EC 3.6.1.19
   H2O_H2O + UTP_C9H15N2O15P3 => H+ + Diphosphate_H4O7P2 + UMP_C9H13N2O9P  (cytosol)
   Genes: FAEPRAA2165_01673

125. CTP synthase (glutamine) (iFap484_fbc2__R_CTPS2), EC 6.3.4.2
   ATP_C10H16N5O13P3 + H2O_H2O + L-Glutamine_C5H10N2O3 + UTP_C9H15N2O15P3 => ADP_C10H15N5O10P2 + 2 H+ + Phosphate_H3O4P + L-Glutamate_C5H9NO4 + CTP_C9H16N3O14P3  (cytosol)
   Genes: FAEPRAA2165_01971

126. ribonucleoside-triphosphate reductase (CTP) (flavodoxin) (iFap484_fbc2__R_RNTR3c), EC 1.17.4.2
   CTP_C9H16N3O14P3 + flavodoxin (reduced)_XH2 => H2O_H2O + dCTP_C9H16N3O13P3 + flavodoxin (oxidized)_X  (cytosol)
   Genes: FAEPRAA2165_02775 and FAEPRAA2165_02776

127. Deoxycytidylate deaminase (iFap484_fbc2__R_DCD1_2), EC 3.5.4.12
   dCTP_C9H16N3O13P3 => Ammonium_H3N + dUTP_C9H15N2O14P3  (cytosol)
   Genes: FAEPRAA2165_00364

128. dUTP diphosphatase (iFap484_fbc2__R_DUTPDP), EC 3.6.1.23
   H2O_H2O + dUTP_C9H15N2O14P3 => H+ + Diphosphate_H4O7P2 + dUMP_C9H13N2O8P  (cytosol)
   Genes: FAEPRAA2165_01413

129. flavodoxin reductase (NADPH) (iFap484_fbc2__R_FLDR1)
   H+ + NADPH_C21H30N7O17P3 + flavodoxin (oxidized)_X => NADP+_C21H28N7O17P3 + flavodoxin (reduced)_XH2  (cytosol)
   Genes: FAEPRAA2165_00731

130. ribonucleoside-triphosphate reductase (ATP) (flavodoxin) (iFap484_fbc2__R_RNTR1c), EC 1.17.4.2
   ATP_C10H16N5O13P3 + flavodoxin (reduced)_XH2 => H2O_H2O + flavodoxin (oxidized)_X + dATP_C10H16N5O12P3  (cytosol)
   Genes: FAEPRAA2165_02775 and FAEPRAA2165_02776

131. Nucleoside triphosphate pyrophosphorylase (ditp) (iFap484_fbc2__R_NTPP10), EC 3.6.1.19
   H2O_H2O + dITP_C10H15N4O13P3 => H+ + Diphosphate_H4O7P2 + dIMP_C10H13N4O7P  (cytosol)
   Genes: FAEPRAA2165_01673

132. Nucleoside triphosphate pyrophosphorylase (xtp) (iFap484_fbc2__R_NTPP11), EC 3.6.1.19
   H2O_H2O + XTP_C10H15N4O15P3 => H+ + Diphosphate_H4O7P2 + Xanthosine 5-phosphate_C10H13N4O9P  (cytosol)
   Genes: FAEPRAA2165_01673

133. Nucleoside triphosphate pyrophosphorylase (gtp) (iFap484_fbc2__R_NTPP2), EC 3.6.1.19
   H2O_H2O + GTP_C10H16N5O14P3 => H+ + Diphosphate_H4O7P2 + GMP_C10H14N5O8P  (cytosol)
   Genes: FAEPRAA2165_01673

134. Nucleoside triphosphate pyrophosphorylase (itp) (iFap484_fbc2__R_NTPP9), EC 3.6.1.19
   H2O_H2O + ITP_C10H15N4O14P3 => H+ + Diphosphate_H4O7P2 + IMP_C10H13N4O8P  (cytosol)
   Genes: FAEPRAA2165_01673

135. Nucleoside triphosphate pyrophosphorylase (dgtp) (iFap484_fbc2__R_NTPP1), EC 3.6.1.19
   H2O_H2O + dGTP_C10H16N5O13P3 => H+ + Diphosphate_H4O7P2 + dGMP_C10H14N5O7P  (cytosol)
   Genes: FAEPRAA2165_01673

136. Nucleoside triphosphate tripolyhydrolase (iFap484_fbc2__R_NTPTP1), EC 3.1.5.1
   H2O_H2O + dGTP_C10H16N5O13P3 => Deoxyguanosine_C10H13N5O4 + Inorganic triphosphate_O10P3  (cytosol)
   Genes: FAEPRAA2165_00797

137. inorganic triphosphatase (iFap484_fbc2__R_PPA2)
   H2O_H2O + Inorganic triphosphate_O10P3 => H+ + Phosphate_H3O4P + Diphosphate_H4O7P2  (cytosol)
   Genes: FAEPRAA2165_00295

138. Nucleoside triphosphate tripolyhydrolase (iFap484_fbc2__R_NTPTP2), EC 3.1.5.1
   H2O_H2O + GTP_C10H16N5O14P3 => Guanosine_C10H13N5O5 + Inorganic triphosphate_O10P3  (cytosol)
   Genes: FAEPRAA2165_00797

139. deoxycytidine deaminase (iFap484_fbc2__R_DCYTD), EC 3.5.4.5
   H+ + H2O_H2O + Deoxycytidine_C9H13N3O4 => Ammonium_H3N + Deoxyuridine_C9H12N2O5  (cytosol)
   Genes: FAEPRAA2165_00953

140. cytidine deaminase (iFap484_fbc2__R_CYTD), EC 3.5.4.5
   H+ + H2O_H2O + Cytidine_C9H13N3O5 => Ammonium_H3N + Uridine_C9H12N2O6  (cytosol)
   Genes: FAEPRAA2165_00953

141. ADPribose diphosphatase (iFap484_fbc2__R_ADPRDP)
   H2O_H2O + ADPribose_C15H21N5O14P2 => 2 H+ + AMP_C10H14N5O7P + alpha-D-Ribose 5-phosphate_C5H11O8P  (cytosol)
   Genes: FAEPRAA2165_00244

142. ATP-dependent DNA helicase (iFap484_fbc2__R_RHEA_13068), EC 3.6.4.12
   ATP_C10H16N5O13P3 + H2O_H2O => ADP_C10H15N5O10P2 + H+ + Phosphate_H3O4P  (cytosol)
   Genes: FAEPRAA2165_01244 and FAEPRAA2165_01818 and FAEPRAA2165_02704 and FAEPRAA2165_02792 and FAEPRAA2165_02793 and FAEPRAA2165_03363

143. ribonucleoside-triphosphate reductase (GTP) (flavodoxin) (iFap484_fbc2__R_RNTR2c), EC 1.17.4.2
   flavodoxin (reduced)_XH2 + GTP_C10H16N5O14P3 => H2O_H2O + flavodoxin (oxidized)_X + dGTP_C10H16N5O13P3  (cytosol)
   Genes: FAEPRAA2165_02775 and FAEPRAA2165_02776